One subsystem of Path2Models BMID000000140891, a genome-scale metabolic model of Akkermansia muciniphila (strain ATCC BAA-835): 26 reactions and 20 genes.
The model assigns no subsystems; reactions are grouped by the KEGG pathway of their KEGG reaction, so a group may be only a fragment of its pathway. Arrows are two-way because the pipeline did not curate directions.

1. 5,10-Methylenetetrahydrofolate:dUMP C-methyltransferase, EC 2.1.1.45
   (6R)-5,10-methylenetetrahydrofolate + dUMP ⇌ dTMP + dihydrofolate(2-)  (intracellular)
   Genes: Amuc_2032 or MetaCyc_GHZ7_2091_MONOMER

2. 5,6,7,8-tetrahydrofolate:NAD+ oxidoreductase, EC 1.5.1.3
   H(+) + NADH(2-) + dihydrofolate(2-) ⇌ (6S)-5,6,7,8-tetrahydrofolate + NAD(+)  (intracellular)
   Genes: Amuc_2031

3. dihydrofolate:NAD+ oxidoreductase, EC 1.5.1.3
   H(+) + NADH(2-) + folate ⇌ dihydrofolate(2-) + NAD(+)  (intracellular)
   Genes: Amuc_2031

4. 5,6,7,8-tetrahydrofolate:NADP+ oxidoreductase, EC 1.5.1.3
   H(+) + dihydrofolate(2-) + NADPH ⇌ NADP(+) + (6S)-5,6,7,8-tetrahydrofolate  (intracellular)
   Genes: Amuc_2031 or MetaCyc_GHZ7_2090_MONOMER

5. dihydrofolate:NADP+ oxidoreductase, EC 1.5.1.3
   H(+) + NADPH + folate ⇌ dihydrofolate(2-) + NADP(+)  (intracellular)
   Genes: Amuc_2031

6. 5-methyltetrahydrofolate:NADP+ oxidoreductase, EC 1.5.1.20, 1.7.99.5
   H(+) + (6R)-5,10-methylenetetrahydrofolate + NADPH ⇌ 5-methyltetrahydrofolate(2-) + NADP(+)  (intracellular)
   Genes: Amuc_1055

7. 5-Methyltetrahydrofolate:L-homocysteine S-methyltransferase, EC 2.1.1.13, 2.1.1.14
   L-methionine zwitterion + (6S)-5,6,7,8-tetrahydrofolate ⇌ homocysteine zwitterion + 5-methyltetrahydrofolate(2-)  (intracellular)
   Genes: Amuc_1961 or MetaCyc_GHZ7_2017_MONOMER

8. 5-methyltetrahydrofolate:NAD+ oxidoreductase, EC 1.5.1.20
   H(+) + NADH(2-) + (6R)-5,10-methylenetetrahydrofolate ⇌ 5-methyltetrahydrofolate(2-) + NAD(+)  (intracellular)
   Genes: Amuc_1055 or MetaCyc_GHZ7_1089_MONOMER

9. 5-methyltetrahydrofolate:ferredoxin oxidoreductase, EC 1.5.7.1
   2 H(+) + 2 reduced ferredoxin + (6R)-5,10-methylenetetrahydrofolate ⇌ 2 oxidized ferredoxin + 5-methyltetrahydrofolate(2-)  (intracellular)
   Genes: Amuc_1055

10. Trimethylsulfonium:tetrahydrofolate N-methyltransferase, EC 2.1.1.19
   H(+) + 5-methyltetrahydrofolate(2-) + dimethyl sulfide ⇌ trimethylsulfonium + (6S)-5,6,7,8-tetrahydrofolate  (intracellular)

11. 10-Formyltetrahydrofolate:5'-phosphoribosylglycinamide formyltransferase, EC 2.1.2.2
   H(+) + N(2)-formyl-N(1)-(5-phospho-D-ribosyl)glycinamide(2-) + (6S)-5,6,7,8-tetrahydrofolate ⇌ 10-formyltetrahydrofolate(2-) + N(1)-(5-phospho-D-ribosyl)glycinamide(1-)  (intracellular)
   Genes: Amuc_1281 or Amuc_1206 or Amuc_1860 or MetaCyc_GHZ7_1322_MONOMER

12. 10-Formyltetrahydrofolate:5'-phosphoribosyl-5-amino-4-imidazolecarboxamide formyltransferase, EC 2.1.2.3
   10-formyltetrahydrofolate(2-) + 5-amino-1-(5-phospho-D-ribosyl)imidazole-4-carboxamide(2-) ⇌ 5-formamido-1-(5-phospho-D-ribosyl)imidazole-4-carboxamide(2-) + (6S)-5,6,7,8-tetrahydrofolate  (intracellular)
   Genes: Amuc_1206 or Amuc_1281 or Amuc_1860 or MetaCyc_GHZ7_1241_MONOMER

13. S-aminomethyldihydrolipoylprotein:(6S)-tetrahydrofolate aminomethyltransferase (ammonia-forming), EC 2.1.2.10
   NH4(+) + dihydrolipoylprotein + (6R)-5,10-methylenetetrahydrofolate ⇌ (6S)-5,6,7,8-tetrahydrofolate + S(8)-aminomethyldihydrolipoylprotein  (intracellular)
   Genes: Amuc_0446

14. R04326, EC 2.1.2.2
   H2O + N(1)-(5-phospho-D-ribosyl)glycinamide(1-) + (6R)-5,10-methenyltetrahydrofolate ⇌ 2 H(+) + N(2)-formyl-N(1)-(5-phospho-D-ribosyl)glycinamide(2-) + (6S)-5,6,7,8-tetrahydrofolate  (intracellular)
   Genes: Amuc_1281

15. 10-Formyltetrahydrofolate:L-methionyl-tRNA N-formyltransferase, EC 2.1.2.9
   (6S)-5,6,7,8-tetrahydrofolate + N-formylmethionyl-tRNA(fMet) ⇌ 10-formyltetrahydrofolate(2-) + Met-tRNA(Met)  (intracellular)
   Genes: Amuc_0972

16. 5,10-Methenyltetrahydrofolate 5-hydrolase (decyclizing), EC 3.5.4.9, 6.3.4.3
   H2O + (6R)-5,10-methenyltetrahydrofolate ⇌ H(+) + 10-formyltetrahydrofolate(2-)  (intracellular)
   Genes: Amuc_1641 or MetaCyc_GHZ7_1690_MONOMER

17. Formate:tetrahydrofolate ligase (ADP-forming), EC 3.5.4.9, 6.3.4.3
   ATP + formate + (6S)-5,6,7,8-tetrahydrofolate ⇌ 10-formyltetrahydrofolate(2-) + ADP + phosphate  (intracellular)
   Genes: Amuc_1860 or Amuc_1206 or Amuc_1281 or MetaCyc_GHZ7_1915_MONOMER

18. 10-Formyltetrahydrofolate amidohydrolase, EC 3.5.1.10
   H2O + 10-formyltetrahydrofolate(2-) ⇌ H(+) + formate + (6S)-5,6,7,8-tetrahydrofolate  (intracellular)

19. 5,6,7,8-tetrahydrofolate:NAD+ oxidoreductase, EC 1.5.1.3
   2 H(+) + 2 NADH(2-) + folate ⇌ (6S)-5,6,7,8-tetrahydrofolate + 2 NAD(+)  (intracellular)
   Genes: Amuc_2031

20. 5,10-methylenetetrahydrofolate:NAD+ oxidoreductase, EC 1.5.1.15, 1.5.1.5
   (6R)-5,10-methylenetetrahydrofolate + NAD(+) ⇌ NADH(2-) + (6R)-5,10-methenyltetrahydrofolate  (intracellular)
   Genes: Amuc_1641 or MetaCyc_GHZ7_1690_MONOMER

21. 5,10-methylenetetrahydrofolate:NADP+ oxidoreductase, EC 1.5.1.5
   (6R)-5,10-methylenetetrahydrofolate + NADP(+) ⇌ (6R)-5,10-methenyltetrahydrofolate + NADPH  (intracellular)
   Genes: Amuc_1641 or MetaCyc_GHZ7_1690_MONOMER

22. 5-Formyltetrahydrofolate cyclo-ligase (ADP-forming), EC 6.3.3.2
   H(+) + ATP + 5-Formyltetrahydrofolate ⇌ H(+) + (6R)-5,10-methenyltetrahydrofolate + ADP + phosphate  (intracellular)
   Genes: Amuc_1761

23. S-Aminomethyldihydrolipoylprotein:(6S)-tetrahydrofolate aminomethyltransferase (ammonia-forming), EC 2.1.2.10
   H2O + (6R)-5,10-methenyltetrahydrofolate ⇌ H(+) + 5-Formyltetrahydrofolate  (intracellular)
   Genes: Amuc_0446

24. 5,6,7,8-tetrahydrofolate:NADP+ oxidoreductase, EC 1.5.1.3
   2 H(+) + 2 NADPH + folate ⇌ 2 NADP(+) + (6S)-5,6,7,8-tetrahydrofolate  (intracellular)
   Genes: Amuc_2031

25. 5,10-Methylenetetrahydrofolate:glycine hydroxymethyltransferase, EC 2.1.2.1
   (6R)-5,10-methylenetetrahydrofolate + H2O + glycine ⇌ L-serine + (6S)-5,6,7,8-tetrahydrofolate  (intracellular)
   Genes: Amuc_0446 or MetaCyc_GHZ7_1679_MONOMER

26. 5,10-Methylenetetrahydrofolate:D-alanine 2-hydroxymethyltransferase, EC 2.1.2.7
   D-alanine zwitterion + (6R)-5,10-methylenetetrahydrofolate + H2O ⇌ 2-methylserine zwitterion + (6S)-5,6,7,8-tetrahydrofolate  (intracellular)
   Genes: Amuc_0446

Genes: Amuc_1281, Amuc_1206, Amuc_1860, MetaCyc_GHZ7_1322_MONOMER, MetaCyc_GHZ7_1241_MONOMER, Amuc_2032, MetaCyc_GHZ7_2091_MONOMER, Amuc_0446, Amuc_1961, MetaCyc_GHZ7_2017_MONOMER, Amuc_2031, MetaCyc_GHZ7_2090_MONOMER, Amuc_1055, MetaCyc_GHZ7_1089_MONOMER, Amuc_1641, MetaCyc_GHZ7_1690_MONOMER, Amuc_1761, Amuc_0972, MetaCyc_GHZ7_1915_MONOMER, MetaCyc_GHZ7_1679_MONOMER

Subsystem: One carbon pool by folate